# Cardiolipin Biosynthesis CL(18:1(9Z)/14:0/22:6(4Z,7Z,10Z,13Z,16Z,19Z)/20:4(5Z,8Z,11Z,14Z)) (SMP0651915)

Organism: Rattus norvegicus
Category: Metabolite Pathway / Metabolic

## Summary
Cardiolipin (CL) is an important component of the inner mitochondrial membrane where it constitutes about 20% of the total lipid composition. It is essential for the optimal function of numerous enzymes that are involved in mitochondrial energy metabolism (Wikipedia). Cardiolipin biosynthesis occurs mainly in the mitochondria, but there also exists an alternative synthesis route for CDP-diacylglycerol that takes place in the endoplasmic reticulum. This second route may supplement this pathway. All membrane-localized enzymes are coloured dark green in the image. First, dihydroxyacetone phosphate (or glycerone phosphate) from glycolysis is used by the cytosolic enzyme glycerol-3-phosphate dehydrogenase [NAD(+)] to synthesize sn-glycerol 3-phosphate. Second, the mitochondrial outer membrane enzyme glycerol-3-phosphate acyltransferase esterifies an acyl-group to the sn-1 position of sn-glycerol 3-phosphate to form 1-acyl-sn-glycerol 3-phosphate (lysophosphatidic acid or LPA). Third, the enzyme 1-acyl-sn-glycerol-3-phosphate acyltransferase converts LPA into phosphatidic acid (PA or 1,2-diacyl-sn-glycerol 3-phosphate) by esterifying an acyl-group to the sn-2 position of the glycerol backbone. PA is then transferred to the inner mitochondrial membrane to continue cardiolipin synthesis. Fourth, magnesium-dependent phosphatidate cytidylyltransferase catalyzes the conversion of PA into CDP-diacylglycerol. Fifth, CDP-diacylglycerol--glycerol-3-phosphate 3-phosphatidyltransferase synthesizes phosphatidylglycerophosphate (PGP). Sixth, phosphatidylglycerophosphatase and protein-tyrosine phosphatase dephosphorylates PGP to form phosphatidylglycerol (PG). Last, cardiolipin synthase catalyzes the synthesis of cardiolipin by transferring a phosphatidyl group from a second CDP-diacylglycerol to PG. It requires a divalent metal cation cofactor.

## References
PMID 15057822, PMID 22673903, PMID 15489334, PMID 15632090